Pathway: Degradation of aromatic compounds - Neisseria lactamica
KEGG pathway nla01220
Organism: Neisseria lactamica (Prokaryotes > Bacteria > Betaproteobacteria > Neisseria)
Projected from a reference pathway through KEGG orthologs, so not all of it need apply to this organism.
Class: Pathway map

[Reactions]
* 2-Hydroxymuconate <=> gamma-Oxalocrotonate (R03966, EC 5.3.2.6). Catalysed by 4-oxalocrotonate tautomerase: NLA_7980.
* 2-Hydroxy-5-methyl-cis,cis-muconate <=> 2-Oxo-5-methyl-cis-muconate (R05389, EC 5.3.2.6). Catalysed by 4-oxalocrotonate tautomerase: NLA_7980.
* Phenol => 4-Hydroxybenzoate. 4-Hydroxybenzoate <=> Phenol + CO2 (R01238, EC 4.1.1.61). Catalysed by flavin prenyltransferase: NLA_18870.
* 4-Hydroxyphenylacetate => 3,4-Dihydroxyphenylacetate. 4-Hydroxyphenylacetate + Oxygen + NADH + H+ <=> 3,4-Dihydroxyphenylacetate + NAD+ + H2O (R02698, EC 1.14.14.9). Catalysed by flavin reductase (NADH): NLA_17890.
* 1-Hydroxymethylnaphthalene => 1-Naphthaldehyde. 1-Hydroxymethylnaphthalene + NAD+ <=> 1-Naphthaldehyde + NADH + H+ (R06917, EC 1.1.1.1). Catalysed by S-(hydroxymethyl)glutathione dehydrogenase / alcohol dehydrogenase: adhC (NLA_11390); alcohol dehydrogenase, propanol-preferring: adhA (NLA_16930).
* (2-Naphthyl)methanol => 2-Naphthaldehyde. (2-Naphthyl)methanol + NAD+ <=> 2-Naphthaldehyde + NADH + H+ (R06927, EC 1.1.1.1). Catalysed by S-(hydroxymethyl)glutathione dehydrogenase / alcohol dehydrogenase: adhC; alcohol dehydrogenase, propanol-preferring: adhA.
